Exchange and demand reactions in Acholeplasma laidlawii PG-8A
Subsystem of KBase model GCF_000018785.1, a genome-scale metabolic model of Acholeplasma laidlawii PG-8A. It holds 73 reactions.

Boundary reactions, extracellular space, leaves the system: Arsenate; Gly-Gln; CO2; Gly-Tyr; Gly-Phe; Riboflavin; Amylotriose; ala-L-asp-L; Gly-Leu; Gly-Cys; ala-L-glu-L; D-Methionine; Salicin; Ferrichrome; Sorbitol; Dulcose; L-Isoleucine; D-Mannose; Hg2+; gly-glu-L; D-Mannitol; Sucrose; met-L-ala-L; Maltose; gly-asn-L; HYXN; L-methionine R-oxide; Ala-His; Uracil; Ursin; Gly-Met; L-Leucine; Cys-Gly; Spermidine; Maltohexaose; ala-L-Thr-L; 4-Hydroxy-benzylalcohol; Ala-Gln; L-Valine; Cd2+; Arsenite; gly-pro-L; L-alanylglycine; Ala-Leu; chromate; L-Methionine S-oxide; BIOT; GLUM; gly-asp-L; Putrescine; Pb; N-Acetyl-D-glucosamine; TRHL; L-Methionine; D-Fructose.
Boundary reactions, extracellular space, both ways: Co2+; Zn2+; Mg; Cl-; Mn2+; fe3; D-Glucose; NH3; Phosphate; Ca2+; K+; O2; H+; H2O; Cu2+; Sulfate.
Boundary reactions, cytosol, leaves the system: glycogen(n-1); Biomass.